AGORA2 Bacillus atrophaeus BACI051 N: Fatty acid biosynthesis
Organism: Bacillus atrophaeus BACI051 N
3 reactions and 2 genes.

reaction | equation | compartment | EC | gene rule | PMID
3-Hydroxy-OPC4-CoA :NAD+ Oxidoreductase | 3-Hydroxy-OPC4-CoA + NAD+ ⇌ 3-Oxo-OPC4-CoA + H+ + NADH | cytosol | - | WP_003327006.1 or BAC51N_RS07615 | -
3-Hydroxy-OPC6-CoA:NAD+ Oxidoreductase | 3-Hydroxy-OPC6-CoA + NAD+ ⇌ 3-Oxo-OPC6-CoA + H+ + NADH | cytosol | - | WP_003327006.1 or BAC51N_RS07615 | -
3-Hydroxy-OPC8-CoA:NAD+ Oxidoreductase | 3-Hydroxy-OPC8-CoA + NAD+ ⇌ 3-Oxo-OPC8-CoA + H+ + NADH | cytosol | - | BAC51N_RS07615 or WP_003327006.1 | -

Genes: WP_003327006.1, BAC51N_RS07615